One subsystem of AGORA 1.03 Roseomonas mucosa ATCC BAA-692, a genome-scale metabolic model of Roseomonas mucosa ATCC BAA-692: 4 reactions and 1 gene.

1. Alpha-galactosidase (EC 3.2.1.22)
   H2O + mannotriose (beta-1,4) <-> D-Galactose + Melibiose  (cytosol)
   Genes: g.242544.CDS.3554

2. a-galactosidase (stachyose)
   H2O + Stachyose <-> D-Galactose + Raffinose  (cytosol)
   Genes: g.242544.CDS.3554

3. Raffinose galactohydrolase, EC 3.2.1, 3.2.1.22
   H2O + Raffinose -> D-Galactose + Sucrose  (cytosol)
   Genes: g.242544.CDS.3554

4. a-galactosidase (melibiose), EC 3.2.1.22
   H2O + Melibiose -> D-Galactose + D-glucose  (cytosol)
   Genes: g.242544.CDS.3554

Subsystem: Plant polysaccharide degradation